Glycine, serine and threonine metabolism in an organism or community that the file does not name
Subsystem of Mergem of new_model translated to metanetx (mergem v1.1.0) (natJimenez/eukaryo_methods), a genome-scale metabolic model of an organism or community that the file does not name. It holds 36 reactions and 58 genes.
The model file names no subsystems; reactions are grouped by the subsystem or pathway that their identifiers have in BiGG, VMH, KEGG or MetaCyc, so a group may be only a fragment of its pathway.

1. Thresyn-Rxn
   O-Phospho-L-Homoserine + H2O -> L-Threonine + Phosphate  (cytosol)
   Genes: cft:CFF04554_1068 or hmr:Hipma_1051 or ccu:Ccur_13040

2. Threonine Dehydratase, Mitochondrial
   L-Threonine -> 2-Oxobutyrate + Nh3  (cytosol)
   Genes: psv:PVLB_10895 or psw:LK03_17360

3. L-Threonine:Nad+ Oxidoreductase
   Nad + L-Threonine <-> Nadh + H+ + L-2-Amino-Acetoacetate  (cytosol)
   Genes: als:DJ013_18015

4. Acetyl-Coa:Glycine C-Acetyltransferase
   Acetyl-Coa + Glycine <-> L-2-Amino-Acetoacetate + Coa  (cytosol)
   Genes: fsn:GS03_00475 or cazo:G3A45_00845 or mthd:A3224_05945 or cale:FDN13_13490

5. Threonine Aldolase
   L-Threonine <-> Glycine + Acetaldehyde  (cytosol)
   Genes: cap:CLDAP_34700

6. Glycine Transaminase
   Glyoxalate + L-Glutamate <-> 2-Oxoglutarate + Glycine  (cytosol)
   Genes: cyp:PCC8801_3795 or lpav:PLANPX_2066

7. 3Php Transaminase
   2-Oxoglutarate + Phosphoserine <-> L-Glutamate + 3-Phosphonooxypyruvate  (cytosol)
   Genes: lhk:LHK_01839

8. Phosphoglycerate Dehydrogenase
   Nad + 3-Phosphoglycerate <-> 3-Phosphonooxypyruvate + Nadh + H+  (cytosol)
   Genes: bcl:ABC1843 or rbar:AWN76_009505 or aco:Amico_1309

9. R08050
   O2 + 2-Oxoglutarate + Ectoine -> 5-Hydroxyectoine + Co2 + Succinate  (cytosol)
   Genes: nwr:E3U44_10635

10. Serine--Glyoxylate Aminotransferase
   L-Serine + Glyoxalate <-> Hydroxypyruvate + Glycine  (cytosol)
   Genes: cyp:PCC8801_3795

11. L-Amino Acid Oxidase
   H2O + O2 + Glycine -> Nh3 + H2O2 + Glyoxalate  (cytosol)
   Genes: rub:GBA63_07555 or rxy:Rxyl_0526

12. Arginine-Glycine Transamidinase
   Glycine + L-Arginine <-> Glycocyamine + Ornithine  (cytosol)
   Genes: slc:SL103_12430

13. S-Adenosyl-L-Methionine:Guanidinoacetate N-Methyltransferase
   S-Adenosyl-L-Methionine + Glycocyamine <-> Creatine + S-Adenosyl-Homocysteine + H+  (cytosol)
   Genes: mpro:BJP34_00295

14. Glyohmetrans-Rxn.E
   L-Serine + Tetrahydrofolate <-> H2O + Glycine + 5-10-Methylenetetrahydrofolate  (cytosol)
   Genes: mib:UY43_C0001G0350 or hmr:Hipma_1306

15. S-Aminomethyldihydrolipoylprotein:(6S)-Tetrahydrofolate Aminomethyltransferase (Ammonia-Forming)
   Tetrahydrofolate + S-Aminomethyldihydrolipoylprotein <-> Nh3 + 5-10-Methylenetetrahydrofolate + Dihydrolipolprotein  (cytosol)
   Genes: msd:MYSTI_06963 or txi:TH3_17555

16. Glycine-Cleavage Complex (Lipoylprotein), Mitochondrial
   Dihydrolipolprotein + Nad <-> Nadh + H+ + Lipoylprotein  (cytosol)
   Genes: shum:STHU_47940 or bdz:DOM22_06180

17. Glycine-Cleavage Complex (Lipoylprotein), Mitochondrial
   Lipoylprotein + Glycine + H+ <-> S-Aminomethyldihydrolipoylprotein + Co2  (cytosol)
   Genes: cyn:Cyan7425_2217

18. Sarcosine:Electron-Transfer Flavoprotein Oxidoreductase (Demethylating)
   H2O + Sarcosine + A <-> Glycine + Formaldehyde + Ah2  (cytosol)
   Genes: pseb:EOK75_02405 or rut:FIU92_18915

19. Choline:Acceptor 1-Oxidoreductase
   Choline + A <-> Betaine Aldehyde + Ah2  (cytosol)
   Genes: marj:MARI_20390

20. Betaine-Aldehyde Dehydrogenase
   H2O + Nad + Betaine Aldehyde <-> Nadh + 2 H+ + Bet  (cytosol)
   Genes: hoh:Hoch_4370

21. Trimethylaminoacetate:L-Homosysteine S-Methyltransferase
   Homocysteine + Bet -> Dimethylglycine + L-Methionine  (cytosol)
   Genes: kbs:EPA93_23460

22. P-Cumic Alcohol:Nadp+ Oxidoreductase
   H2O + Nadp + Betaine Aldehyde <-> Nadph + 2 H+ + Bet  (cytosol)
   Genes: hoh:Hoch_4370

23. 5-Aminolevulinate Synthase, Mitochondrial
   Glycine + H+ + Succinyl-Coa <-> Coa + Co2 + 5-Aminolevulinate  (cytosol)
   Genes: rbl:B6K69_02755 or mcg:GL4_3176 or azz:DEW08_09025

24. Rxn0-5234.M.Chlamyexp.L-Allo-Threonine
   L-Allothreonine <-> Glycine + Acetaldehyde  (cytosol)
   Genes: cap:CLDAP_34700

25. Serine--Pyruvate Aminotransferase
   Pyruvate + L-Serine <-> L-Alanine + Hydroxypyruvate  (cytosol)
   Genes: cyp:PCC8801_3795

26. D-Glycerate Dehydrogenase
   Nad + Glycerate <-> Nadh + H+ + Hydroxypyruvate  (cytosol)
   Genes: sphn:BV902_19740

27. Sarcox-Rxn
   Sarcosine + H2O + O2 -> Formaldehyde + H2O2 + Glycine  (cytosol)
   Genes: ctm:Cabther_A2211 or rrd:RradSPS_0633

28. Aminoacetone:Oxygen Oxidoreductase(Deaminating)
   Aminoacetone + H2O + O2 -> 2-Oxopropanal + Nh3 + H2O2  (cytosol)
   Genes: pcay:FRD00_27645 or fae:FAES_5356 or and:GRQ40_10055 or ppsy:AOC04_06075 or agv:OJF2_23320 or brk:CWS35_19965 or pphr:APZ00_11310 or gtk:GT3570_01515 or bon:A361_17005

29. Rxn0-5114
   Phosphoserine + H2O -> Phosphate + L-Serine  (cytosol)
   Genes: mbu:Mbur_0935 or chj:NCTC10426_02191 or ttk:TST_0280

30. L-Serine Ammonia-Lyase
   L-Serine -> Nh3 + Pyruvate  (cytosol)
   Genes: psv:PVLB_10895 or psw:LK03_17360

31. L-Serine Hydro-Lyase (Adding Hydrogen Sulfide, L-Cysteine-Forming)
   L-Serine + H+ + H2S <-> H2O + L-Cysteine  (cytosol)
   Genes: hoh:Hoch_5286

32. Cystathionine-Beta-Synthase-Rxn
   L-Serine + Homocysteine <-> L-Cystathionine + H2O  (cytosol)
   Genes: hoh:Hoch_5286

33. Cdp-Diacylglycerol:L-Serine 3-Phosphatidyltransferase
   L-Serine + Cdp-Diacylglycerol <-> Cmp + H+ + Ps_Bs  (cytosol)
   Genes: prot:BTA34_03550 or cno:NT01CX_1384

34. Aspartate-Semialdehyde Dehydrogenase
   4-Phospho-L-Aspartate + Nadph + H+ <-> L-Aspartate4-Semialdehyde + Nadp + Phosphate  (cytosol)
   Genes: kci:CKCE_0405

35. R09800
   Ectoine + H2O <-> N-Alpha-Acetyl-L-2,4-Diaminobutyrate  (cytosol)
   Genes: htq:FRZ44_35360

36. Cystathionine Gamma-Lyase
   Cystathionine + H2O -> Nh3 + L-Cysteine + 2-Oxobutyrate  (cytosol)
   Genes: tba:TERMP_01385

Genes: cft:CFF04554_1068, hmr:Hipma_1051, ccu:Ccur_13040, ctm:Cabther_A2211, rrd:RradSPS_0633, pcay:FRD00_27645, fae:FAES_5356, and:GRQ40_10055, ppsy:AOC04_06075, agv:OJF2_23320, brk:CWS35_19965, pphr:APZ00_11310, gtk:GT3570_01515, bon:A361_17005, cyp:PCC8801_3795, lpav:PLANPX_2066, marj:MARI_20390, kbs:EPA93_23460, psv:PVLB_10895, psw:LK03_17360, rub:GBA63_07555, rxy:Rxyl_0526, mbu:Mbur_0935, chj:NCTC10426_02191, ttk:TST_0280, slc:SL103_12430, mib:UY43_C0001G0350, hmr:Hipma_1306, bcl:ABC1843, rbar:AWN76_009505, aco:Amico_1309, lhk:LHK_01839, pseb:EOK75_02405, rut:FIU92_18915, kci:CKCE_0405, fsn:GS03_00475, cazo:G3A45_00845, mthd:A3224_05945, cale:FDN13_13490, sphn:BV902_19740, cyn:Cyan7425_2217, shum:STHU_47940, bdz:DOM22_06180, rbl:B6K69_02755, mcg:GL4_3176, azz:DEW08_09025, mpro:BJP34_00295, htq:FRZ44_35360, hoh:Hoch_5286, als:DJ013_18015, cap:CLDAP_34700, msd:MYSTI_06963, txi:TH3_17555, prot:BTA34_03550, cno:NT01CX_1384, hoh:Hoch_4370, nwr:E3U44_10635, tba:TERMP_01385